# Glycine, serine and threonine metabolism - Thermotoga sp. Cell2
KEGG pathway thz00260
Organism: Thermotoga sp. Cell2 (Prokaryotes > Bacteria > Thermotogota > Thermotoga)
Genes are placed on KEGG's reference pathway by orthology. The organism may not use every step.
Only part of this genome's gene assignments is listed here.
Class: Metabolism > Amino acid metabolism

## Threonine biosynthesis, aspartate => homoserine => threonine (module M00018, complete in this genome)
1. L-Aspartate => 4-Phospho-L-aspartate. ATP + L-Aspartate <=> ADP + 4-Phospho-L-aspartate (R00480, EC 2.7.2.4). Catalysed by aspartate kinase: CELL2_06640; bifunctional aspartokinase / homoserine dehydrogenase 1: CELL2_02025.
2. 4-Phospho-L-aspartate => L-Aspartate 4-semialdehyde. L-Aspartate 4-semialdehyde + Orthophosphate + NADP+ <=> 4-Phospho-L-aspartate + NADPH + H+ (R02291, EC 1.2.1.11). Catalysed by aspartate-semialdehyde dehydrogenase: CELL2_06615.
3. L-Aspartate 4-semialdehyde <=> L-Homoserine. L-Homoserine + NAD+ <=> L-Aspartate 4-semialdehyde + NADH + H+ (R01773, EC 1.1.1.3). Catalysed by bifunctional aspartokinase / homoserine dehydrogenase 1: CELL2_02025. Alternatively: L-Homoserine + NADP+ <=> L-Aspartate 4-semialdehyde + NADPH + H+ (R01775, EC 1.1.1.3). Catalysed by bifunctional aspartokinase / homoserine dehydrogenase 1: CELL2_02025.
4. L-Homoserine => O-Phospho-L-homoserine. ATP + L-Homoserine <=> ADP + O-Phospho-L-homoserine (R01771, EC 2.7.1.39). Catalysed by homoserine kinase: CELL2_02035.
5. O-Phospho-L-homoserine => L-Threonine. O-Phospho-L-homoserine + H2O <=> L-Threonine + Orthophosphate (R01466, EC 4.2.3.1). Catalysed by threonine synthase: CELL2_02030.

## Glycine cleavage system (module M00621, complete in this genome)
1. Glycine + Lipoylprotein <=> [Protein]-S8-aminomethyldihydrolipoyllysine + CO2 (R03425, EC 1.4.4.2). Catalysed by glycine cleavage system P protein (glycine dehydrogenase) subunit 1: CELL2_03695; glycine cleavage system P protein (glycine dehydrogenase) subunit 2: CELL2_03690.
2. [Protein]-S8-aminomethyldihydrolipoyllysine + Tetrahydrofolate <=> Dihydrolipoylprotein + 5,10-Methylenetetrahydrofolate + Ammonia (R04125, EC 2.1.2.10). Catalysed by glycine cleavage system T protein (aminomethyltransferase): gcvT (CELL2_03705).
3. Dihydrolipoylprotein => Lipoylprotein. Dihydrolipoylprotein + NAD+ <=> Lipoylprotein + NADH + H+ (R03815, EC 1.8.1.4). Catalysed by dihydrolipoyl dehydrogenase: CELL2_02810.
4. From the substrate of step 2: Glycine + Tetrahydrofolate => Ammonia + 5,10-Methylenetetrahydrofolate. Glycine + Tetrahydrofolate + NAD+ <=> 5,10-Methylenetetrahydrofolate + Ammonia + CO2 + NADH + H+ (R01221, EC 1.4.1.27). Catalysed by glycine cleavage system P protein (glycine dehydrogenase) subunit 1: CELL2_03695; glycine cleavage system P protein (glycine dehydrogenase) subunit 2: CELL2_03690; dihydrolipoyl dehydrogenase: CELL2_02810; glycine cleavage system T protein (aminomethyltransferase): gcvT.

## Serine biosynthesis, glycerate-3P => serine (module M00020, partly present)
1. 3-Phospho-D-glycerate <=> 3-Phosphonooxypyruvate. 3-Phospho-D-glycerate + NAD+ <=> 3-Phosphonooxypyruvate + NADH + H+ (R01513, EC 1.1.1.95). Catalysed by D-3-phosphoglycerate dehydrogenase / 2-oxoglutarate reductase: CELL2_03145.
2. 3-Phosphonooxypyruvate <=> O-Phospho-L-serine. Reaction R04173.
3. O-Phospho-L-serine => L-Serine. O-Phospho-L-serine + H2O <=> L-Serine + Orthophosphate (R00582, EC 3.1.3.3). Catalysed by phosphoserine phosphatase: CELL2_07345.

## Further reactions
Glycine <=> L-Serine. 5,10-Methylenetetrahydrofolate + Glycine + H2O <=> Tetrahydrofolate + L-Serine (R00945, EC 2.1.2.1). Catalysed by glycine hydroxymethyltransferase: glyA (CELL2_01090).
L-Serine => Pyruvate. L-Serine <=> Pyruvate + Ammonia (R00220, EC 4.3.1.19). Catalysed by threonine dehydratase: CELL2_03000.
L-Threonine <=> Glycine. L-Threonine <=> Glycine + Acetaldehyde (R00751, EC 4.1.2.48). Catalysed by threonine aldolase: CELL2_05465.
Glycine <=> L-Allothreonine. L-Allothreonine <=> Glycine + Acetaldehyde (R06171, EC 4.1.2.48). Catalysed by threonine aldolase: CELL2_05465.
L-Threonine => 2-Oxobutanoate. L-Threonine <=> 2-Oxobutanoate + Ammonia (R00996, EC 4.3.1.19). Catalysed by threonine dehydratase: CELL2_03000.
L-Serine <=> Hydroxypyruvate. L-Serine + Pyruvate <=> Hydroxypyruvate + L-Alanine (R00585, EC 2.6.1.51). Catalysed by serine---pyruvate transaminase: CELL2_07205.
L-Serine => L-Tryptophan. L-Serine + Indoleglycerol phosphate <=> L-Tryptophan + D-Glyceraldehyde 3-phosphate + H2O (R02722, EC 4.2.1.20). Catalysed by tryptophan synthase alpha chain: trpA (CELL2_04080); tryptophan synthase beta chain: CELL2_04075; tryptophan synthase beta chain: CELL2_02070.
D-Glycerate <=> Hydroxypyruvate. D-Glycerate + NAD+ <=> Hydroxypyruvate + NADH + H+ (R01388, EC 1.1.1.81). Catalysed by hydroxypyruvate reductase: CELL2_07200.
D-Glycerate <=> Hydroxypyruvate. D-Glycerate + NADP+ <=> Hydroxypyruvate + NADPH + H+ (R01392, EC 1.1.1.81). Catalysed by hydroxypyruvate reductase: CELL2_07200.
D-Glycerate => 2-Phospho-D-glycerate. D-Glycerate + ATP <=> 2-Phospho-D-glycerate + ADP (R08572, EC 2.7.1.165). Catalysed by glycerate 2-kinase: CELL2_06350.
2-Phospho-D-glycerate <=> 3-Phospho-D-glycerate (R01518, EC 5.4.2.12). Catalysed by 2,3-bisphosphoglycerate-independent phosphoglycerate mutase: CELL2_05340.

## Modules complete in this genome
Threonine biosynthesis, aspartate => homoserine => threonine (M00018)
Glycine cleavage system (M00621)
